One subsystem of SRR9205963.asm1 (Gibbons-Lab/2021_microbiome_course_data), a genome-scale metabolic model of an organism or community that the file does not name: 9 reactions and 10 genes.
The model file names no subsystems; reactions are grouped by the subsystem or pathway that their identifiers have in BiGG, VMH, KEGG or MetaCyc, so a group may be only a fragment of its pathway.

1. Alanine racemase, EC 5.1.1.1
   L-Alanine <-> D-Alanine  (cytosol)
   Genes: k141_62_167 or k141_71_40

2. L-alanine transaminase, EC 2.6.1.2
   2-Oxoglutarate + L-Alanine <-> L-Glutamate + Pyruvate  (cytosol)
   Genes: k141_63_69

3. Aspartate transaminase, EC 2.6.1.1
   2-Oxoglutarate + L-Aspartate <-> L-Glutamate + Oxaloacetate  (cytosol)
   Genes: k141_49_24 or k141_49_40 or k141_63_69

4. L-asparaginase, EC 3.5.1.1, 3.5.1.38, 3.5.5.4
   L-Asparagine + H2O -> L-Aspartate + Ammonium  (periplasm)
   Genes: k141_42_23

5. L-asparaginase, EC 3.5.1.1, 3.5.1.38, 3.5.5.4
   L-Asparagine + H2O -> L-Aspartate + Ammonium  (cytosol)
   Genes: k141_37_8 or k141_42_23

6. Asparagine synthase (glutamine-hydrolysing), EC 6.3.5.4
   L-Aspartate + ATP + L-Glutamine + H2O -> AMP + L-Asparagine + L-Glutamate + H+ + Diphosphate  (cytosol)
   Genes: k141_25_35 or k141_37_8

7. Asparagine synthetase, EC 6.3.1.1, 6.3.5.4
   L-Aspartate + ATP + Ammonium -> AMP + L-Asparagine + H+ + Diphosphate  (cytosol)
   Genes: k141_25_35

8. L-aspartate oxidase, EC 1.4.3.16, 1.4.3.2
   L-Aspartate + H2O + O2 -> Hydrogen peroxide + Ammonium + Oxaloacetate  (cytosol)
   Genes: k141_38_33

9. L-aspartase, EC 4.3.1.1
   L-Aspartate -> Fumarate + Ammonium  (cytosol)
   Genes: k141_62_175

Subsystem: Alanine and Aspartate Metabolism